# De Novo Triacylglycerol Biosynthesis TG(i-24:0/i-12:0/i-20:0) (SMP0149844)

Organism: Mus musculus
Category: Metabolite Pathway / Metabolic

## Description
A triglyceride (TG, triacylglycerol, TAG, or triacylglyceride) is an ester derived from glycerol and three fatty acids. Triglycerides are the main constituents of body fat in humans and other animals, as well as vegetable fat. They are also present in the blood to enable the bidirectional transference of adipose fat and blood glucose from the liver, and are a major component of human skin oils. (Wikipedia) De novo biosynthesis of triglycerides is also known as the phosphatidic acid pathway, and it is mainly associated with the liver and adipose tissue. All membrane-localized enzymes are coloured dark green in the image. First, dihydroxyacetone phosphate (or glycerone phosphate) from glycolysis is used by the cytosolic enzyme glycerol-3-phosphate dehydrogenase [NAD(+)] to synthesize sn-glycerol 3-phosphate. Second, the mitochondrial outer membrane enzyme glycerol-3-phosphate acyltransferase esterifies an acyl-group to the sn-1 position of sn-glycerol 3-phosphate to form 1-acyl-sn-glycerol 3-phosphate (lysophosphatidic acid or LPA). The next three steps are localized to the endoplasmic reticulum membrane. The enzyme 1-acyl-sn-glycerol-3-phosphate acyltransferase converts LPA into phosphatidic acid (1,2-diacyl-sn-glycerol 3-phosphate) by esterifying an acyl-group to the sn-2 position of the glycerol backbone. Next, magnesium-dependent phosphatidate phosphatase catalyzes the conversion of phosphatidic acid into diacylglycerol. Last, the enzyme diacylglycerol O-acyltransferase synthesizes triacylglycerol from diacylglycerol and a fatty acyl-CoA.

## Proteins
Glycerol-3-phosphate dehydrogenase [NAD(+)], cytoplasmic (Gpd1, P13707)

## Metabolites
Coenzyme A; DG(i-24:0/i-12:0/0:0); Dihydroxyacetone phosphate; Glycerol 3-phosphate; Hydrogen Ion; Isododecanoyl-CoA; Isoeicosanoyl-CoA; Isotetracosanoyl-CoA; LysoPA(i-24:0/0:0); NAD; NADH; PA(i-24:0/i-12:0); Phosphate; TG(i-24:0/i-12:0/i-20:0); Water

## Reactions among these elements
1. Dihydroxyacetone phosphate + NADH => Glycerol 3-phosphate + NAD; catalysed by Glycerol-3-phosphate dehydrogenase [NAD(+)], cytoplasmic (Gpd1)
2. Isotetracosanoyl-CoA + Glycerol 3-phosphate => Coenzyme A + LysoPA(i-24:0/0:0); catalysed by Glycerol-3-phosphate acyltransferase (Gpam)
3. LysoPA(i-24:0/0:0) + Isododecanoyl-CoA => Coenzyme A + PA(i-24:0/i-12:0); catalysed by 1-Acyl-sn-glycerol-3-phosphate acyltransferase (Agpat2)
4. PA(i-24:0/i-12:0) + Water => DG(i-24:0/i-12:0/0:0) + Phosphate; catalysed by Phosphatidate phosphatase (Lpin1)
5. DG(i-24:0/i-12:0/0:0) + Isoeicosanoyl-CoA => TG(i-24:0/i-12:0/i-20:0) + Coenzyme A; catalysed by Diacylglycerol O-acyltransferase

## References
PMID 3027100, PMID 3755721, PMID 3015943, PMID 1721057, PMID 16682971, PMID 16141072, PMID 9299423, PMID 14656967, PMID 15367102, PMID 11792863, PMID 11138012, PMID 9789033